One subsystem of iZ_1308 (pascalaldo/bigg_models_data), a genome-scale metabolic model of an organism or community that the file does not name: 246 reactions and 24 genes (part 1 of 2).

1. acyl-(acyl carrier protein):phosphate acyltransferase (C12:0)
   H+ + Phosphate + Dodecanoyl-ACP (n-C12:0ACP) → acyl carrier protein + Dodecanoly-phosphate (n-C12:0)  (cytosol)
   Genes: Z1733 and Z1729

2. acyl-phosphate:glycerol-3-phosphate acyltransferase (C12:0)
   Glycerol 3-phosphate + Dodecanoly-phosphate (n-C12:0) → H+ + 1-dodecanoyl-sn-glycerol 3-phosphate + Phosphate  (cytosol)
   Genes: Z4412

3. 1-tetradecanoyl-sn-glycerol 3-phosphate O-acyltransferase (n-C12:0), EC 2.3.1.51
   1-dodecanoyl-sn-glycerol 3-phosphate + Dodecanoyl-ACP (n-C12:0ACP) → acyl carrier protein + 1,2-didodecanoyl-sn-glycerol 3-phosphate  (cytosol)
   Genes: Z4372

4. CDP-diacylglycerol synthetase (n-C12:0), EC 2.7.7.41
   1,2-didodecanoyl-sn-glycerol 3-phosphate + H+ + CTP → Diphosphate + CDP-1,2-didodecanoylglycerol  (cytosol)
   Genes: Z0186

5. CDP-Diacylglycerol pyrophostatase (n-C12:0), EC 3.6.1.26
   H2O + CDP-1,2-didodecanoylglycerol → CMP + 1,2-didodecanoyl-sn-glycerol 3-phosphate + 2 H+  (cytosol)
   Genes: Z5463

6. Phosphatidate phosphatase (n-C12:0)
   H2O + 1,2-didodecanoyl-sn-glycerol 3-phosphate → 1,2-Diacyl-sn-glycerol (didodecanoyl, n-C12:0) + Phosphate  (cytosol)
   Genes: Z2529

7. diacylglycerol kinase (n-C12:0)
   1,2-Diacyl-sn-glycerol (didodecanoyl, n-C12:0) + ATP → 1,2-didodecanoyl-sn-glycerol 3-phosphate + H+ + ADP  (cytosol)
   Genes: Z5641

8. Phosphatidylglycerol synthase (n-C12:0), EC 2.7.8.5
   Glycerol 3-phosphate + CDP-1,2-didodecanoylglycerol → CMP + H+ + Phosphatidylglycerophosphate (didodecanoyl, n-C12:0)  (cytosol)
   Genes: Z3000

9. phosphatidylglycerol phosphate phosphatase (n-C14:0), EC 3.1.3.27
   H2O + Phosphatidylglycerophosphate (didodecanoyl, n-C12:0) → Phosphatidylglycerol (didodecanoyl, n-C12:0) + Phosphate  (cytosol)
   Genes: Z2529 or Z0520

10. Lysophospholipase L2 (acyltransferase, 2-acyl-glycerophosphoethanolamine, n-C12:0)
   2-Acyl-sn-glycero-3-phosphoethanolamine (n-C12:0) + Phosphatidylglycerol (didodecanoyl, n-C12:0) → acyl phosphatidylglycerol (n-C12:0) + sn-Glycero-3-phosphoethanolamine  (cytosol)
   Genes: Z5346

11. Glycerophosphodiester phosphodiesterase (Glycerophosphoethanolamine), EC 3.1.4.2, 3.1.4.46
   H2O + sn-Glycero-3-phosphoethanolamine → Glycerol 3-phosphate + Ethanolamine + H+  (cytosol)
   Genes: Z4817

12. acyl-phosphate:glycerol-3-phosphate acyltransferase (C14:0)
   Tetradecanoyl-phosphate (n-C14:0) + Glycerol 3-phosphate → 1-tetradecanoyl-sn-glycerol 3-phosphate + H+ + Phosphate  (cytosol)
   Genes: Z4412

13. 1-tetradecanoyl-sn-glycerol 3-phosphate O-acyltransferase (n-C14:0), EC 2.3.1.51
   Myristoyl-ACP (n-C14:0ACP) + 1-tetradecanoyl-sn-glycerol 3-phosphate → 1,2-ditetradecanoyl-sn-glycerol 3-phosphate + acyl carrier protein  (cytosol)
   Genes: Z4372

14. CDP-diacylglycerol synthetase (n-C14:0), EC 2.7.7.41
   1,2-ditetradecanoyl-sn-glycerol 3-phosphate + H+ + CTP → Diphosphate + CDP-1,2-ditetradecanoylglycerol  (cytosol)
   Genes: Z0186

15. CDP-Diacylglycerol pyrophostatase (n-C14:0), EC 3.6.1.26
   H2O + CDP-1,2-ditetradecanoylglycerol → 1,2-ditetradecanoyl-sn-glycerol 3-phosphate + CMP + 2 H+  (cytosol)
   Genes: Z5463

16. Phosphatidate phosphatase (n-C14:0)
   H2O + 1,2-ditetradecanoyl-sn-glycerol 3-phosphate → 1,2-Diacyl-sn-glycerol (ditetradecanoyl, n-C14:0) + Phosphate  (cytosol)
   Genes: Z2529

17. diacylglycerol kinase (n-C14:0)
   ATP + 1,2-Diacyl-sn-glycerol (ditetradecanoyl, n-C14:0) → 1,2-ditetradecanoyl-sn-glycerol 3-phosphate + H+ + ADP  (cytosol)
   Genes: Z5641

18. Phosphatidylglycerol synthase (n-C14:0)
   Glycerol 3-phosphate + CDP-1,2-ditetradecanoylglycerol → CMP + H+ + Phosphatidylglycerophosphate (ditetradecanoyl, n-C14:0)  (cytosol)
   Genes: Z3000

19. phosphatidylglycerol phosphate phosphatase (n-C14:0)
   H2O + Phosphatidylglycerophosphate (ditetradecanoyl, n-C14:0) → Phosphatidylglycerol (ditetradecanoyl, n-C14:0) + Phosphate  (cytosol)
   Genes: Z2529 or Z0520

20. Lysophospholipase L2 (acyltransferase, 2-acyl-glycerophosphoethanolamine, n-C14:0)
   2-Acyl-sn-glycero-3-phosphoethanolamine (n-C14:0) + Phosphatidylglycerol (ditetradecanoyl, n-C14:0) → sn-Glycero-3-phosphoethanolamine + acyl phosphatidylglycerol (n-C14:0)  (cytosol)
   Genes: Z5346

21. Lysophospholipase L2 (acyltransferase, 2-acyl-glycerophosphoglycerol, n-C14:0)
   Phosphatidylglycerol (ditetradecanoyl, n-C14:0) + 2-Acyl-sn-glycero-3-phosphoglycerol (n-C14:0) → Glycerophosphoglycerol + acyl phosphatidylglycerol (n-C14:0)  (cytosol)
   Genes: Z5346

22. Glycerophosphodiester phosphodiesterase (Glycerophosphoglycerol), EC 3.1.4.46
   Glycerophosphoglycerol + H2O → Glycerol 3-phosphate + Glycerol + H+  (cytosol)
   Genes: Z4817

23. acyl-phosphate:glycerol-3-phosphate acyltransferase (C14:1)
   Glycerol 3-phosphate + Tetradecanoyl-phosphate (n-C14:1) → 1-tetradec-7-enoyl-sn-glycerol 3-phosphate + H+ + Phosphate  (cytosol)
   Genes: Z4412

24. 1-tetradec-7-enoyl-sn-glycerol 3-phosphate O-acyltransferase (n-C14:1), EC 2.3.1.51
   1-tetradec-7-enoyl-sn-glycerol 3-phosphate + cis-tetradec-7-enoyl-[acyl-carrier protein] (n-C14:1) → acyl carrier protein + 1,2-ditetradec-7-enoyl-sn-glycerol 3-phosphate  (cytosol)
   Genes: Z4372

25. CDP-diacylglycerol synthetase (n-C14:1), EC 2.7.7.41
   H+ + CTP + 1,2-ditetradec-7-enoyl-sn-glycerol 3-phosphate → Diphosphate + CDP-1,2-ditetradec-7-enoylglycerol  (cytosol)
   Genes: Z0186

26. CDP-Diacylglycerol pyrophostatase (n-C14:1), EC 3.6.1.26
   H2O + CDP-1,2-ditetradec-7-enoylglycerol → CMP + 2 H+ + 1,2-ditetradec-7-enoyl-sn-glycerol 3-phosphate  (cytosol)
   Genes: Z5463

27. Phosphatidate phosphatase (n-C14:1)
   H2O + 1,2-ditetradec-7-enoyl-sn-glycerol 3-phosphate → 1,2-Diacyl-sn-glycerol (ditetradec-7-enoyl, n-C14:1) + Phosphate  (cytosol)
   Genes: Z2529

28. diacylglycerol kinase (n-C14:1)
   1,2-Diacyl-sn-glycerol (ditetradec-7-enoyl, n-C14:1) + ATP → H+ + 1,2-ditetradec-7-enoyl-sn-glycerol 3-phosphate + ADP  (cytosol)
   Genes: Z5641

29. Phosphatidylglycerol synthase (n-C14:1)
   Glycerol 3-phosphate + CDP-1,2-ditetradec-7-enoylglycerol → CMP + Phosphatidylglycerophosphate (ditetradec-7-enoyl, n-C14:1) + H+  (cytosol)
   Genes: Z3000

30. phosphatidylglycerol phosphate phosphatase (n-C14:1)
   H2O + Phosphatidylglycerophosphate (ditetradec-7-enoyl, n-C14:1) → Phosphate + Phosphatidylglycerol (ditetradec-7-enoyl, n-C14:1)  (cytosol)
   Genes: Z2529 or Z0520

31. Lysophospholipase L2 (acyltransferase, 2-acyl-glycerophosphoethanolamine, n-C14:1)
   2-Acyl-sn-glycero-3-phosphoethanolamine (n-C14:1) + Phosphatidylglycerol (ditetradec-7-enoyl, n-C14:1) → sn-Glycero-3-phosphoethanolamine + acyl phosphatidylglycerol (n-C14:1)  (cytosol)
   Genes: Z5346

32. Lysophospholipase L2 (acyltransferase, 2-acyl-glycerophosphoglycerol, n-C14:1)
   2-Acyl-sn-glycero-3-phosphoglycerol (n-C14:1) + Phosphatidylglycerol (ditetradec-7-enoyl, n-C14:1) → Glycerophosphoglycerol + acyl phosphatidylglycerol (n-C14:1)  (cytosol)
   Genes: Z5346

33. Phosphatidylserine syntase (n-C14:1)
   L-Serine + CDP-1,2-ditetradec-7-enoylglycerol → phosphatidylserine (ditetradec-7-enoyl, n-C14:1) + CMP + H+  (cytosol)
   Genes: Z3870

34. Phosphatidylserine decarboxylase (n-C14:1)
   phosphatidylserine (ditetradec-7-enoyl, n-C14:1) + H+ → phosphatidylethanolamine (ditetradec-7-enoyl, n-C14:1) + CO2  (cytosol)
   Genes: Z5766

35. acyl-phosphate:glycerol-3-phosphate acyltransferase (C16:0)
   Hexadecanoyl-phosphate (n-C16:0) + Glycerol 3-phosphate → 1-hexadecanoyl-sn-glycerol 3-phosphate + H+ + Phosphate  (cytosol)
   Genes: Z4412

36. 1-hexadecanoyl-sn-glycerol 3-phosphate O-acyltransferase (n-C16:0), EC 2.3.1.51
   1-hexadecanoyl-sn-glycerol 3-phosphate + Palmitoyl-ACP (n-C16:0ACP) → 1,2-dihexadecanoyl-sn-glycerol 3-phosphate + acyl carrier protein  (cytosol)
   Genes: Z4372

37. CDP-diacylglycerol synthetase (n-C16:0), EC 2.7.7.41
   1,2-dihexadecanoyl-sn-glycerol 3-phosphate + H+ + CTP → Diphosphate + CDP-1,2-dihexadecanoylglycerol  (cytosol)
   Genes: Z0186

38. CDP-Diacylglycerol pyrophostatase (n-C16:0), EC 3.6.1.26
   H2O + CDP-1,2-dihexadecanoylglycerol → 1,2-dihexadecanoyl-sn-glycerol 3-phosphate + CMP + 2 H+  (cytosol)
   Genes: Z5463

39. Phosphatidate phosphatase (n-C16:0), EC 3.1.3.4
   H2O + 1,2-dihexadecanoyl-sn-glycerol 3-phosphate → 1,2-Diacyl-sn-glycerol (dihexadecanoyl, n-C16:0) + Phosphate  (cytosol)
   Genes: Z2529

40. diacylglycerol kinase (n-C16:0), EC 2.7.1.107
   ATP + 1,2-Diacyl-sn-glycerol (dihexadecanoyl, n-C16:0) → 1,2-dihexadecanoyl-sn-glycerol 3-phosphate + H+ + ADP  (cytosol)
   Genes: Z5641

41. Phosphatidylglycerol synthase (n-C16:0), EC 2.7.8.5
   CDP-1,2-dihexadecanoylglycerol + Glycerol 3-phosphate → CMP + Phosphatidylglycerophosphate (dihexadecanoyl, n-C16:0) + H+  (cytosol)
   Genes: Z3000

42. phosphatidylglycerol phosphate phosphatase (n-C16:0), EC 3.1.3.27
   H2O + Phosphatidylglycerophosphate (dihexadecanoyl, n-C16:0) → Phosphatidylglycerol (dihexadecanoyl, n-C16:0) + Phosphate  (cytosol)
   Genes: Z0520 or Z2529

43. Lysophospholipase L2 (acyltransferase, 2-acyl-glycerophosphoethanolamine, n-C16:0)
   2-Acyl-sn-glycero-3-phosphoethanolamine (n-C16:0) + Phosphatidylglycerol (dihexadecanoyl, n-C16:0) → acyl phosphatidylglycerol (n-C16:0) + sn-Glycero-3-phosphoethanolamine  (cytosol)
   Genes: Z5346

44. Lysophospholipase L2 (acyltransferase, 2-acyl-glycerophosphoglycerol, n-C16:0)
   2-Acyl-sn-glycero-3-phosphoglycerol (n-C16:0) + Phosphatidylglycerol (dihexadecanoyl, n-C16:0) → Glycerophosphoglycerol + acyl phosphatidylglycerol (n-C16:0)  (cytosol)
   Genes: Z5346

45. Phosphatidylserine syntase (n-C16:0), EC 2.7.8.8
   CDP-1,2-dihexadecanoylglycerol + L-Serine → CMP + phosphatidylserine (dihexadecanoyl, n-C16:0) + H+  (cytosol)
   Genes: Z3870

46. Phosphatidylserine decarboxylase (n-C16:0), EC 4.1.1.65
   phosphatidylserine (dihexadecanoyl, n-C16:0) + H+ → CO2 + phosphatidylethanolamine (dihexadecanoyl, n-C16:0)  (cytosol)
   Genes: Z5766

47. acyl-phosphate:glycerol-3-phosphate acyltransferase (C16:1)
   Hexadecanoyl-phosphate (n-C16:1) + Glycerol 3-phosphate → H+ + 1-hexadec-9-enoyl-sn-glycerol 3-phosphate + Phosphate  (cytosol)
   Genes: Z4412

48. 1-hexadec-7-enoyl-sn-glycerol 3-phosphate O-acyltransferase (n-C16:1), EC 2.3.1.51
   1-hexadec-9-enoyl-sn-glycerol 3-phosphate + cis-hexadec-9-enoyl-[acyl-carrier protein] (n-C16:1) → 1,2-dihexadec-9-enoyl-sn-glycerol 3-phosphate + acyl carrier protein  (cytosol)
   Genes: Z4372

49. CDP-diacylglycerol synthetase (n-C16:1), EC 2.7.7.41
   1,2-dihexadec-9-enoyl-sn-glycerol 3-phosphate + H+ + CTP → Diphosphate + CDP-1,2-dihexadec-9-enoylglycerol  (cytosol)
   Genes: Z0186

50. CDP-Diacylglycerol pyrophostatase (n-C16:1), EC 3.6.1.26
   H2O + CDP-1,2-dihexadec-9-enoylglycerol → 1,2-dihexadec-9-enoyl-sn-glycerol 3-phosphate + CMP + 2 H+  (cytosol)
   Genes: Z5463

51. Phosphatidate phosphatase (n-C16:1)
   1,2-dihexadec-9-enoyl-sn-glycerol 3-phosphate + H2O → 1,2-Diacyl-sn-glycerol (dihexadec-9-enoyl, n-C16:1) + Phosphate  (cytosol)
   Genes: Z2529

52. diacylglycerol kinase (n-C16:1)
   1,2-Diacyl-sn-glycerol (dihexadec-9-enoyl, n-C16:1) + ATP → 1,2-dihexadec-9-enoyl-sn-glycerol 3-phosphate + H+ + ADP  (cytosol)
   Genes: Z5641

53. Phosphatidylglycerol synthase (n-C16:1), EC 2.7.8.5
   CDP-1,2-dihexadec-9-enoylglycerol + Glycerol 3-phosphate → CMP + Phosphatidylglycerophosphate (dihexadec-9-enoyl, n-C16:1) + H+  (cytosol)
   Genes: Z3000

54. phosphatidylglycerol phosphate phosphatase (n-C16:1), EC 3.1.3.27
   H2O + Phosphatidylglycerophosphate (dihexadec-9-enoyl, n-C16:1) → Phosphate + Phosphatidylglycerol (dihexadec-9-enoyl, n-C16:1)  (cytosol)
   Genes: Z2529 or Z0520

55. cyclopropane fatty acid synthase (Phosphatidylglycerol, n-C16:0), EC 2.1.1.79
   Phosphatidylglycerol (dihexadec-9-enoyl, n-C16:1) + 2 S-Adenosyl-L-methionine → 2 S-Adenosyl-L-homocysteine + cyclopropane phosphatidylglycerol (dihexadec-9,10-cyclo-anoyl, n-C16:0 cyclo) + 2 H+  (cytosol)
   Genes: Z2686

56. Lysophospholipase L2 (acyltransferase, 2-acyl-glycerophosphoethanolamine, n-C16:1)
   Phosphatidylglycerol (dihexadec-9-enoyl, n-C16:1) + 2-Acyl-sn-glycero-3-phosphoethanolamine (n-C16:1) → sn-Glycero-3-phosphoethanolamine + acyl phosphatidylglycerol (n-C16:1)  (cytosol)
   Genes: Z5346

57. Lysophospholipase L2 (acyltransferase, 2-acyl-glycerophosphoglycerol, n-C16:1)
   Phosphatidylglycerol (dihexadec-9-enoyl, n-C16:1) + 2-Acyl-sn-glycero-3-phosphoglycerol (n-C16:1) → Glycerophosphoglycerol + acyl phosphatidylglycerol (n-C16:1)  (cytosol)
   Genes: Z5346

58. Phosphatidylserine syntase (n-C16:1), EC 2.7.8.8
   L-Serine + CDP-1,2-dihexadec-9-enoylglycerol → CMP + phosphatidylserine (dihexadec-9-enoyl, n-C16:1) + H+  (cytosol)
   Genes: Z3870

59. Phosphatidylserine decarboxylase (n-C16:1), EC 4.1.1.65
   phosphatidylserine (dihexadec-9-enoyl, n-C16:1) + H+ → phosphatidylethanolamine (dihexadec-9enoyl, n-C16:1) + CO2  (cytosol)
   Genes: Z5766

60. cyclopropane fatty acid synthase (Phosphatidylethanolamine, n-C16:0), EC 2.1.1.79
   phosphatidylethanolamine (dihexadec-9enoyl, n-C16:1) + 2 S-Adenosyl-L-methionine → cyclopropane phosphatidylethanolamine (dihexadec-9,10-cyclo-anoyl, n-C16:0 cyclo) + 2 S-Adenosyl-L-homocysteine + 2 H+  (cytosol)
   Genes: Z2686

61. acyl-phosphate:glycerol-3-phosphate acyltransferase (C18:0)
   Glycerol 3-phosphate + Octadecanoyl-phosphate (n-C18:0) → H+ + 1-octadecanoyl-sn-glycerol 3-phosphate + Phosphate  (cytosol)
   Genes: Z4412

62. 1-octadecanoyl-sn-glycerol 3-phosphate O-acyltransferase (n-C18:0), EC 2.3.1.51
   Octadecanoyl-ACP (n-C18:0ACP) + 1-octadecanoyl-sn-glycerol 3-phosphate → acyl carrier protein + 1,2-dioctadecanoyl-sn-glycerol 3-phosphate  (cytosol)
   Genes: Z4372

63. CDP-diacylglycerol synthetase (n-C18:0), EC 2.7.7.41
   1,2-dioctadecanoyl-sn-glycerol 3-phosphate + H+ + CTP → Diphosphate + CDP-1,2-dioctadecanoylglycerol  (cytosol)
   Genes: Z0186

64. CDP-Diacylglycerol pyrophostatase (n-C18:0), EC 3.6.1.26
   H2O + CDP-1,2-dioctadecanoylglycerol → 1,2-dioctadecanoyl-sn-glycerol 3-phosphate + CMP + 2 H+  (cytosol)
   Genes: Z5463

65. Phosphatidate phosphatase (n-C18:0)
   1,2-dioctadecanoyl-sn-glycerol 3-phosphate + H2O → 1,2-Diacyl-sn-glycerol (dioctadecanoyl, n-C18:0) + Phosphate  (cytosol)
   Genes: Z2529

66. diacylglycerol kinase (n-C18:0)
   1,2-Diacyl-sn-glycerol (dioctadecanoyl, n-C18:0) + ATP → 1,2-dioctadecanoyl-sn-glycerol 3-phosphate + H+ + ADP  (cytosol)
   Genes: Z5641

67. Phosphatidylglycerol synthase (n-C18:0), EC 2.7.8.5
   Glycerol 3-phosphate + CDP-1,2-dioctadecanoylglycerol → CMP + Phosphatidylglycerophosphate (dioctadecanoyl, n-C18:0) + H+  (cytosol)
   Genes: Z3000

68. phosphatidylglycerol phosphate phosphatase (n-C18:0), EC 3.1.3.27
   H2O + Phosphatidylglycerophosphate (dioctadecanoyl, n-C18:0) → Phosphatidylglycerol (dioctadecanoyl, n-C18:0) + Phosphate  (cytosol)
   Genes: Z0520 or Z2529

69. Lysophospholipase L2 (acyltransferase, 2-acyl-glycerophosphoethanolamine, n-C18:0)
   2-Acyl-sn-glycero-3-phosphoethanolamine (n-C18:0) + Phosphatidylglycerol (dioctadecanoyl, n-C18:0) → sn-Glycero-3-phosphoethanolamine + acyl phosphatidylglycerol (n-C18:0)  (cytosol)
   Genes: Z5346

70. Lysophospholipase L2 (acyltransferase, 2-acyl-glycerophosphoglycerol, n-C18:0)
   Phosphatidylglycerol (dioctadecanoyl, n-C18:0) + 2-Acyl-sn-glycero-3-phosphoglycerol (n-C18:0) → Glycerophosphoglycerol + acyl phosphatidylglycerol (n-C18:0)  (cytosol)
   Genes: Z5346

71. Phosphatidylserine syntase (n-C18:0), EC 2.7.8.8
   L-Serine + CDP-1,2-dioctadecanoylglycerol → CMP + phosphatidylserine (dioctadecanoyl, n-C18:0) + H+  (cytosol)
   Genes: Z3870

72. Phosphatidylserine decarboxylase (n-C18:0), EC 4.1.1.65
   phosphatidylserine (dioctadecanoyl, n-C18:0) + H+ → phosphatidylethanolamine (dioctadecanoyl, n-C18:0) + CO2  (cytosol)
   Genes: Z5766

73. acyl-phosphate:glycerol-3-phosphate acyltransferase (C18:1)
   Glycerol 3-phosphate + Octadecanoyl-phosphate (n-C18:1) → 1-octadec-11-enoyl-sn-glycerol 3-phosphate + H+ + Phosphate  (cytosol)
   Genes: Z4412

74. 1-octadec-7-enoyl-sn-glycerol 3-phosphate O-acyltransferase (n-C18:1), EC 2.3.1.51
   1-octadec-11-enoyl-sn-glycerol 3-phosphate + cis-octadec-11-enoyl-[acyl-carrier protein] (n-C18:1) → 1,2-dioctadec-11-enoyl-sn-glycerol 3-phosphate + acyl carrier protein  (cytosol)
   Genes: Z4372

75. CDP-diacylglycerol synthetase (n-C18:1), EC 2.7.7.41
   1,2-dioctadec-11-enoyl-sn-glycerol 3-phosphate + H+ + CTP → Diphosphate + CDP-1,2-dioctadec-11-enoylglycerol  (cytosol)
   Genes: Z0186

76. CDP-Diacylglycerol pyrophostatase (n-C18:1), EC 3.6.1.26
   H2O + CDP-1,2-dioctadec-11-enoylglycerol → 1,2-dioctadec-11-enoyl-sn-glycerol 3-phosphate + CMP + 2 H+  (cytosol)
   Genes: Z5463

77. Phosphatidate phosphatase (n-C18:1)
   1,2-dioctadec-11-enoyl-sn-glycerol 3-phosphate + H2O → 1,2-Diacyl-sn-glycerol (dioctadec-11-enoyl, n-C18:1) + Phosphate  (cytosol)
   Genes: Z2529

78. diacylglycerol kinase (n-C18:1)
   1,2-Diacyl-sn-glycerol (dioctadec-11-enoyl, n-C18:1) + ATP → 1,2-dioctadec-11-enoyl-sn-glycerol 3-phosphate + H+ + ADP  (cytosol)
   Genes: Z5641

79. Phosphatidylglycerol synthase (n-C18:1), EC 2.7.8.5
   Glycerol 3-phosphate + CDP-1,2-dioctadec-11-enoylglycerol → CMP + Phosphatidylglycerophosphate (dioctadec-11-enoyl, n-C18:1) + H+  (cytosol)
   Genes: Z3000

80. phosphatidylglycerol phosphate phosphatase (n-C18:1), EC 3.1.3.27
   H2O + Phosphatidylglycerophosphate (dioctadec-11-enoyl, n-C18:1) → Phosphatidylglycerol (dioctadec-11-enoyl, n-C18:1) + Phosphate  (cytosol)
   Genes: Z2529 or Z0520

81. cyclopropane fatty acid synthase (Phosphatidylglycerol, n-C18:0), EC 2.1.1.79
   2 S-Adenosyl-L-methionine + Phosphatidylglycerol (dioctadec-11-enoyl, n-C18:1) → 2 S-Adenosyl-L-homocysteine + cyclopropane phosphatidylglycerol (dioctadec-11,12-cyclo-anoyl, n-C18:0 cyclo) + 2 H+  (cytosol)
   Genes: Z2686

82. Lysophospholipase L2 (acyltransferase, 2-acyl-glycerophosphoethanolamine, n-C18:1)
   2-Acyl-sn-glycero-3-phosphoethanolamine (n-C18:1) + Phosphatidylglycerol (dioctadec-11-enoyl, n-C18:1) → sn-Glycero-3-phosphoethanolamine + acyl phosphatidylglycerol (n-C18:1)  (cytosol)
   Genes: Z5346

83. Lysophospholipase L2 (acyltransferase, 2-acyl-glycerophosphoglycerol, n-C18:1)
   Phosphatidylglycerol (dioctadec-11-enoyl, n-C18:1) + 2-Acyl-sn-glycero-3-phosphoglycerol (n-C18:1) → Glycerophosphoglycerol + acyl phosphatidylglycerol (n-C18:1)  (cytosol)
   Genes: Z5346

84. Phosphatidylserine syntase (n-C18:1), EC 2.7.8.8
   L-Serine + CDP-1,2-dioctadec-11-enoylglycerol → CMP + phosphatidylserine (dioctadec-11-enoyl, n-C18:1) + H+  (cytosol)
   Genes: Z3870

85. Phosphatidylserine decarboxylase (n-C18:1), EC 4.1.1.65
   phosphatidylserine (dioctadec-11-enoyl, n-C18:1) + H+ → phosphatidylethanolamine (dioctadec-11-enoyl, n-C18:1) + CO2  (cytosol)
   Genes: Z5766

86. cyclopropane fatty acid synthase (Phosphatidylethanolamine, n-C18:0), EC 2.1.1.79
   phosphatidylethanolamine (dioctadec-11-enoyl, n-C18:1) + 2 S-Adenosyl-L-methionine → 2 S-Adenosyl-L-homocysteine + cyclopropane phosphatidylethanolamine (dioctadec-11,12-cyclo-anoyl, n-C18:0 cyclo) + 2 H+  (cytosol)
   Genes: Z2686

87. glycerol-3-phosphate acyltransferase (C12:0), EC 2.3.1.15
   Glycerol 3-phosphate + Dodecanoyl-ACP (n-C12:0ACP) → acyl carrier protein + 1-dodecanoyl-sn-glycerol 3-phosphate  (cytosol)
   Genes: Z1733 and Z5640

88. glycerol-3-phosphate acyltransferase (C14:0), EC 2.3.1.15
   Glycerol 3-phosphate + Myristoyl-ACP (n-C14:0ACP) → acyl carrier protein + 1-tetradecanoyl-sn-glycerol 3-phosphate  (cytosol)
   Genes: Z1733 and Z5640

89. glycerol-3-phosphate acyltransferase (C14:1), EC 2.3.1.15
   Glycerol 3-phosphate + cis-tetradec-7-enoyl-[acyl-carrier protein] (n-C14:1) → acyl carrier protein + 1-tetradec-7-enoyl-sn-glycerol 3-phosphate  (cytosol)
   Genes: Z1733 and Z5640

90. glycerol-3-phosphate acyltransferase (C16:0), EC 2.3.1.15
   Glycerol 3-phosphate + Palmitoyl-ACP (n-C16:0ACP) → acyl carrier protein + 1-hexadecanoyl-sn-glycerol 3-phosphate  (cytosol)
   Genes: Z1733 and Z5640

91. glycerol-3-phosphate acyltransferase (C16:1), EC 2.3.1.15
   Glycerol 3-phosphate + cis-hexadec-9-enoyl-[acyl-carrier protein] (n-C16:1) → acyl carrier protein + 1-hexadec-9-enoyl-sn-glycerol 3-phosphate  (cytosol)
   Genes: Z1733 and Z5640

92. glycerol-3-phosphate acyltransferase (C18:0), EC 2.3.1.15
   Glycerol 3-phosphate + Octadecanoyl-ACP (n-C18:0ACP) → acyl carrier protein + 1-octadecanoyl-sn-glycerol 3-phosphate  (cytosol)
   Genes: Z1733 and Z5640

93. glycerol-3-phosphate acyltransferase (C18:1), EC 2.3.1.15
   Glycerol 3-phosphate + cis-octadec-11-enoyl-[acyl-carrier protein] (n-C18:1) → 1-octadec-11-enoyl-sn-glycerol 3-phosphate + acyl carrier protein  (cytosol)
   Genes: Z1733 and Z5640

94. Phosphatidylserine syntase (n-C14:0)
   L-Serine + CDP-1,2-ditetradecanoylglycerol → CMP + H+ + phosphatidylserine (ditetradecanoyl, n-C14:0)  (cytosol)
   Genes: Z3870

95. Phosphatidylserine decarboxylase (n-C14:0)
   H+ + phosphatidylserine (ditetradecanoyl, n-C14:0) → CO2 + phosphatidylethanolamine (ditetradecanoyl, n-C14:0)  (cytosol)
   Genes: Z5766

96. Lysophospholipase L2 (acyltransferase, 2-acyl-glycerophosphoglycerol, n-C12:0)
   2-Acyl-sn-glycero-3-phosphoglycerol (n-C12:0) + Phosphatidylglycerol (didodecanoyl, n-C12:0) → Glycerophosphoglycerol + acyl phosphatidylglycerol (n-C12:0)  (cytosol)
   Genes: Z5346

97. Phosphatidylserine syntase (n-C12:0), EC 2.7.8.8
   L-Serine + CDP-1,2-didodecanoylglycerol → phosphatidylserine (didodecanoyl, n-C12:0) + CMP + H+  (cytosol)
   Genes: Z3870

98. Phosphatidylserine decarboxylase (n-C12:0), EC 4.1.1.65
   phosphatidylserine (didodecanoyl, n-C12:0) + H+ → CO2 + phosphatidylethanolamine (didodecanoyl, n-C12:0)  (cytosol)
   Genes: Z5766

99. acylphosphatase (C12:0)
   H2O + Dodecanoly-phosphate (n-C12:0) → Dodecanoate (n-C12:0) + 2 H+ + Phosphate  (cytosol)
   Genes: Z1320

100. 2-acyl-glycerophospho-ethanolamine acyltransferase (n-C12:0)
   Dodecanoate (n-C12:0) + 2-Acyl-sn-glycero-3-phosphoethanolamine (n-C12:0) + ATP → AMP + Diphosphate + phosphatidylethanolamine (didodecanoyl, n-C12:0)  (cytosol)
   Genes: Z4154

101. 2-acyl-glycerophospho-glycerol acyltransferase (n-C12:0)
   2-Acyl-sn-glycero-3-phosphoglycerol (n-C12:0) + ATP + Dodecanoate (n-C12:0) → Diphosphate + AMP + Phosphatidylglycerol (didodecanoyl, n-C12:0)  (cytosol)
   Genes: Z4154

102. acyl-(acyl carrier protein):phosphate acyltransferase (C14:0)
   Myristoyl-ACP (n-C14:0ACP) + H+ + Phosphate → Tetradecanoyl-phosphate (n-C14:0) + acyl carrier protein  (cytosol)
   Genes: Z1733 and Z1729

103. acylphosphatase (C14:0)
   Tetradecanoyl-phosphate (n-C14:0) + H2O → tetradecanoate (n-C14:0) + 2 H+ + Phosphate  (cytosol)
   Genes: Z1320

104. 2-acyl-glycerophospho-ethanolamine acyltransferase (n-C14:0)
   2-Acyl-sn-glycero-3-phosphoethanolamine (n-C14:0) + tetradecanoate (n-C14:0) + ATP → Diphosphate + AMP + phosphatidylethanolamine (ditetradecanoyl, n-C14:0)  (cytosol)
   Genes: Z4154

105. 2-acyl-glycerophospho-glycerol acyltransferase (n-C14:0)
   tetradecanoate (n-C14:0) + ATP + 2-Acyl-sn-glycero-3-phosphoglycerol (n-C14:0) → Diphosphate + AMP + Phosphatidylglycerol (ditetradecanoyl, n-C14:0)  (cytosol)
   Genes: Z4154

106. acyl-(acyl carrier protein):phosphate acyltransferase (C14:1)
   H+ + cis-tetradec-7-enoyl-[acyl-carrier protein] (n-C14:1) + Phosphate → acyl carrier protein + Tetradecanoyl-phosphate (n-C14:1)  (cytosol)
   Genes: Z1733 and Z1729

107. acylphosphatase (C14:1)
   H2O + Tetradecanoyl-phosphate (n-C14:1) → tetradecenoate (n-C14:1) + 2 H+ + Phosphate  (cytosol)
   Genes: Z1320

108. 2-acyl-glycerophospho-ethanolamine acyltransferase (n-C14:1)
   tetradecenoate (n-C14:1) + ATP + 2-Acyl-sn-glycero-3-phosphoethanolamine (n-C14:1) → phosphatidylethanolamine (ditetradec-7-enoyl, n-C14:1) + AMP + Diphosphate  (cytosol)
   Genes: Z4154

109. 2-acyl-glycerophospho-glycerol acyltransferase (n-C14:1)
   tetradecenoate (n-C14:1) + 2-Acyl-sn-glycero-3-phosphoglycerol (n-C14:1) + ATP → Diphosphate + AMP + Phosphatidylglycerol (ditetradec-7-enoyl, n-C14:1)  (cytosol)
   Genes: Z4154

110. acyl-(acyl carrier protein):phosphate acyltransferase (C16:0)
   Palmitoyl-ACP (n-C16:0ACP) + H+ + Phosphate → acyl carrier protein + Hexadecanoyl-phosphate (n-C16:0)  (cytosol)
   Genes: Z1733 and Z1729

111. acylphosphatase (C16:0)
   H2O + Hexadecanoyl-phosphate (n-C16:0) → Hexadecanoate (n-C16:0) + 2 H+ + Phosphate  (cytosol)
   Genes: Z1320

112. 2-acyl-glycerophospho-ethanolamine acyltransferase (n-C16:0), EC 2.3.1.40
   Hexadecanoate (n-C16:0) + 2-Acyl-sn-glycero-3-phosphoethanolamine (n-C16:0) + ATP → Diphosphate + AMP + phosphatidylethanolamine (dihexadecanoyl, n-C16:0)  (cytosol)
   Genes: Z4154

113. 2-acyl-glycerophospho-glycerol acyltransferase (n-C16:0)
   2-Acyl-sn-glycero-3-phosphoglycerol (n-C16:0) + ATP + Hexadecanoate (n-C16:0) → Diphosphate + AMP + Phosphatidylglycerol (dihexadecanoyl, n-C16:0)  (cytosol)
   Genes: Z4154

114. acyl-(acyl carrier protein):phosphate acyltransferase (C16:1)
   H+ + Phosphate + cis-hexadec-9-enoyl-[acyl-carrier protein] (n-C16:1) → Hexadecanoyl-phosphate (n-C16:1) + acyl carrier protein  (cytosol)
   Genes: Z1733 and Z1729

115. acylphosphatase (C16:1)
   Hexadecanoyl-phosphate (n-C16:1) + H2O → 2 H+ + Phosphate + Hexadecenoate (n-C16:1)  (cytosol)
   Genes: Z1320

116. 2-acyl-glycerophospho-ethanolamine acyltransferase (n-C16:1)
   2-Acyl-sn-glycero-3-phosphoethanolamine (n-C16:1) + ATP + Hexadecenoate (n-C16:1) → Diphosphate + AMP + phosphatidylethanolamine (dihexadec-9enoyl, n-C16:1)  (cytosol)
   Genes: Z4154

117. 2-acyl-glycerophospho-glycerol acyltransferase (n-C16:1)
   2-Acyl-sn-glycero-3-phosphoglycerol (n-C16:1) + ATP + Hexadecenoate (n-C16:1) → Diphosphate + AMP + Phosphatidylglycerol (dihexadec-9-enoyl, n-C16:1)  (cytosol)
   Genes: Z4154

118. acyl-(acyl carrier protein):phosphate acyltransferase (C18:0)
   Octadecanoyl-ACP (n-C18:0ACP) + H+ + Phosphate → Octadecanoyl-phosphate (n-C18:0) + acyl carrier protein  (cytosol)
   Genes: Z1733 and Z1729

119. acylphosphatase (C18:0)
   Octadecanoyl-phosphate (n-C18:0) + H2O → 2 H+ + octadecanoate (n-C18:0) + Phosphate  (cytosol)
   Genes: Z1320

120. 2-acyl-glycerophospho-ethanolamine acyltransferase (n-C18:0), EC 2.3.1.40
   2-Acyl-sn-glycero-3-phosphoethanolamine (n-C18:0) + ATP + octadecanoate (n-C18:0) → Diphosphate + AMP + phosphatidylethanolamine (dioctadecanoyl, n-C18:0)  (cytosol)
   Genes: Z4154

121. 2-acyl-glycerophospho-glycerol acyltransferase (n-C18:0)
   ATP + 2-Acyl-sn-glycero-3-phosphoglycerol (n-C18:0) + octadecanoate (n-C18:0) → Diphosphate + AMP + Phosphatidylglycerol (dioctadecanoyl, n-C18:0)  (cytosol)
   Genes: Z4154

122. acyl-(acyl carrier protein):phosphate acyltransferase (C18:1)
   cis-octadec-11-enoyl-[acyl-carrier protein] (n-C18:1) + H+ + Phosphate → Octadecanoyl-phosphate (n-C18:1) + acyl carrier protein  (cytosol)
   Genes: Z1733 and Z1729

123. acylphosphatase (C18:1)
   H2O + Octadecanoyl-phosphate (n-C18:1) → octadecenoate (n-C18:1) + 2 H+ + Phosphate  (cytosol)
   Genes: Z1320

124. 2-acyl-glycerophospho-ethanolamine acyltransferase (n-C18:1)
   octadecenoate (n-C18:1) + ATP + 2-Acyl-sn-glycero-3-phosphoethanolamine (n-C18:1) → Diphosphate + AMP + phosphatidylethanolamine (dioctadec-11-enoyl, n-C18:1)  (cytosol)
   Genes: Z4154

Subsystem: Glycerophospholipid Metabolism